# Sulfur relay system - Idiomarina sp. OT37-5b
KEGG pathway idt04122
Organism: Idiomarina sp. OT37-5b (Prokaryotes > Bacteria > other Gammaproteobacteria > Idiomarina)
Genes are placed on KEGG's reference pathway by orthology. The organism may not use every step.
Only part of this genome's gene assignments is listed here.
Class: Genetic Information Processing > Folding, sorting and degradation

[Interactions and regulation (reference wiring, genes placed by orthology)]
  C5610_02190 [iscS]/C5610_03575 [iscS] activates C5610_00650 [moeB].
  C5610_02190 [iscS]/C5610_03575 [iscS] activates C5610_11060 [thiI].
  C5610_11060 [thiI] binds C5610_10745 [thiF].
  thiS activates C5610_10745 [thiF].

[Genes]
  mnmA (C5610_06290): tRNA 2-thiouridine(34) synthase MnmA [K00566; EC 2.8.1.13]
  C5610_10745: molybdopterin biosynthesis protein MoeB [K03148; EC 2.7.7.73]
  C5610_11060: tRNA 4-thiouridine(8) synthase ThiI [K03151; EC 2.8.1.4]
  thiS (C5610_10740): sulfur carrier protein [K03154]
  C5610_00510: molybdopterin synthase catalytic subunit MoaE [K03635; EC 2.8.1.12]
  moaC (C5610_00500): cyclic pyranopterin monophosphate synthase MoaC [K03637; EC 4.6.1.17]
  C5610_00495: molybdenum cofactor biosynthesis protein [K03638; EC 2.7.7.75]
  C5610_00485: GTP 3',8-cyclase MoaA [K03639; EC 4.1.99.22]
  C5610_00635: molybdopterin adenylyltransferase [K03831; EC 2.7.7.75]
  C5610_02190: IscS subfamily cysteine desulfurase [K04487; EC 2.8.1.7]
  C5610_03575: aminotransferase class V [K04487; EC 2.8.1.7]
  tusD (C5610_05565): tRNA 2-thiouridine synthesizing protein D [K07235; EC 2.8.1.-]
  C5610_00650: molybdopterin-synthase adenylyltransferase MoeB [K21029; EC 2.7.7.80]
